Lipopolysaccharide Biosynthesis / Recycling in Aeromonas hydrophila subsp. hydrophila ATCC 7966
Subsystem of KBase model GCF_000014805.1, a genome-scale metabolic model of Aeromonas hydrophila subsp. hydrophila ATCC 7966. It holds 10 reactions.
The model file names no subsystems; reactions are grouped by the subsystem or pathway that their identifiers have in BiGG, VMH, KEGG or MetaCyc, so a group may be only a fragment of its pathway.

1. LPS heptose kinase I (LPS core synthesis) (rxn08708_c0)
   ATP + heptosyl-heptosyl-kdo2-lipidA → ADP + 4 H+ + phospho-heptosyl-heptosyl-kdo2-lipidA  (cytosol)

2. heptosyltransferase III (LPS core synthesis) (rxn08712_c0)
   ADP-L-glycero-D-manno-heptose + phospho-heptosyl-heptosyl-kdo2-lipidA → ADP + heptosyl-phospho-heptosyl-heptosyl-kdo2-lipidA  (cytosol)

3. LPS heptose kinase II (LPS core synthesis) (rxn08709_c0)
   ATP + heptosyl-phospho-heptosyl-heptosyl-kdo2-lipidA → ADP + H+ + phospho-heptosyl-phospho-heptosyl-heptosyl-kdo2-lipidA  (cytosol)

4. 3-deoxy-D-manno-octulosonic acid transferase III (LPS core biosynthesis) (rxn08954_c0)
   CMP-KDO + phospho-heptosyl-phospho-heptosyl-heptosyl-kdo2-lipidA → CMP + H+ + kdo-phospho-heptosyl-phospho-heptosyl-heptosyl-kdo2-lipidA  (cytosol)

5. rhamnosyltransferase I (LPS core biosynthesis) (rxn09225_c0)
   4 H+ + dTDP-rhamnose + kdo-phospho-heptosyl-phospho-heptosyl-heptosyl-kdo2-lipidA → dTDP + inner core oligosaccharide lipid A  (cytosol)

6. glucosyltransferase I (LPS core synthesis) (rxn08618_c0)
   UDP-glucose + inner core oligosaccharide lipid A → UDP + 4 H+ + glucosyl-inner core oligosaccharide lipid A  (cytosol)

7. galactosyltransferase I (LPS core synthesis) (rxn08583_c0)
   UDP-glucose + glucosyl-inner core oligosaccharide lipid A → UDP + galactosyl-glucosyl-inner core oligosaccharide lipid A  (cytosol)

8. glucosyltransferase II (LPS core synthesis) (rxn08619_c0)
   UDP-glucose + galactosyl-glucosyl-inner core oligosaccharide lipid A → UDP + glucosyl-galactosyl-glucosyl-inner core oligosaccharide lipid A  (cytosol)

9. glucosyltransferase III (LPS core synthesis) (rxn08620_c0)
   UDP-glucose + glucosyl-galactosyl-glucosyl-inner core oligosaccharide lipid A → UDP + glucosyl-glucosyl-galactosyl-glucosyl-inner core oligosaccharide lipid A  (cytosol)

10. heptosyltransferase IV (LPS core synthesis) (rxn08713_c0)
   ADP-L-glycero-D-manno-heptose + glucosyl-glucosyl-galactosyl-glucosyl-inner core oligosaccharide lipid A → ADP + core oligosaccharide lipid A  (cytosol)